1189613.3 (emmamglass/ProbioticsAndWomensHealth): Drug metabolism - other enzymes
Organism: Staphylococcus massiliensis CCUG 55927
8 reactions and 9 genes.
The model file names no subsystems; reactions are grouped by the subsystem or pathway that their identifiers have in BiGG, VMH, KEGG or MetaCyc, so a group may be only a fragment of its pathway.
Gene identifiers with a prefix, such as seqo:SE1039_14380, appear to be sequence matches in KEGG and can belong to other species.

1. ATP:5-fluorouridine 5'-phosphotransferase (rxn11760_c), EC 2.7.1.48
   5-Fluorouridine + ATP <=> 5-Fluorouridine monophosphate + ADP + H+  (cytosol)
   Genes: seqo:SE1039_14380

2. 6-Methylthiopurine 5'-Monophosphate Ribonucleotide:Diphosphate Phospho-D-Ribosyltransferase (rxn11766_c), EC 2.4.2.8
   6-Methylmercaptopurine + PRPP <=> 6-Methylthioinosine-5'-monophosphate + PPi + H+  (cytosol)
   Genes: sxy:BE24_07045

3. 6-Thioinosine 5'-Monophosphate:Diphosphate Phospho-D-Ribosyltransferase (rxn11765_c), EC 2.4.2.8
   Mercaptopurine + PRPP <=> 6-Thioinosine 5'-monophosphate + PPi + H+  (cytosol)
   Genes: sxy:BE24_07045

4. 6-thioinosine 5'-monophosphate:NAD+ oxidoreductase (rxn11768_c), EC 1.1.1.205
   6-Thioinosine 5'-monophosphate + H2O + NAD <=> 6-Thioxanthine 5'-monophosphate + NADH + H+  (cytosol)
   Genes: mok:Metok_0839 or mant:BHD05_04935 or sff:FOB90_08085 or vhl:BME96_00055

5. 6-Thioxanthine 5'-Monophosphate:L-Glutamine Amido-Ligase (Amp-Forming) (rxn11772_c), EC 6.3.5.2
   6-Thioxanthine 5'-monophosphate + H2O + ATP + L-Glutamine <=> 6-Thioguanosine monophosphate + PPi + AMP + L-Glutamate + 3 H+  (cytosol)
   Genes: smus:C7J88_06950

6. 6-Thioguanosine Monophosphate:Diphosphate Phospho-D-Ribosyltransferase (rxn11773_c), EC 2.4.2.8
   Thioguanine + PRPP <=> PPi + H+ + 6-Thioguanosine monophosphate  (cytosol)
   Genes: sxy:BE24_07045

7. 5'-deoxy-5-fluorocytidine aminohydrolase (rxn11749_c), EC 3.5.4.5
   5'-Deoxy-5-fluorocytidine + H2O + H+ <=> Doxifluridine + NH3  (cytosol)
   Genes: scoh:BZ166_10535

8. ATP:5-fluorodeoxyuridine 5'-phosphotransferase (rxn11761_c), EC 2.7.1.21
   Floxuridine + ATP <=> 5-Fluorodeoxyuridine monophosphate + ADP + H+  (cytosol)
   Genes: suh:SAMSHR1132_19420